One subsystem of KBase model GCF_000015505.1, a genome-scale metabolic model of Polaromonas naphthalenivorans CJ2: 7 reactions and 26 genes.
The model file names no subsystems; reactions are grouped by the subsystem or pathway that their identifiers have in BiGG, VMH, KEGG or MetaCyc, so a group may be only a fragment of its pathway.

reaction | equation | compartment | EC | gene rule | PMID
(S)-3-Hydroxybutanoyl-CoA:NAD+ oxidoreductase | NAD + (S)-3-Hydroxybutyryl-CoA ⇌ NADH + H+ + Acetoacetyl-CoA | cytosol | 1.1.1.211, 1.1.1.35 | PNAP_RS08035 and PNAP_RS17360 and PNAP_RS10710 and PNAP_RS09600 and PNAP_RS09220 and PNAP_RS03965 | -
Acetyl-CoA:acetyl-CoA C-acetyltransferase | 2 Acetyl-CoA ⇌ CoA + Acetoacetyl-CoA | cytosol | 2.3.1.9 | (PNAP_RS14005 and PNAP_RS17350 and PNAP_RS05805 and PNAP_RS00315 and PNAP_RS02270 and PNAP_RS09225) or (PNAP_RS04310 and PNAP_RS14005 and PNAP_RS17350 and PNAP_RS05805 and PNAP_RS00315 and PNAP_RS03960 and PNAP_RS09225 and PNAP_RS10715) | -
acyl-CoA dehydrogenase (octanoyl-CoA) | NADH + H+ + (2E)-Octenoyl-CoA → NAD + Octanoyl-CoA | cytosol | - | PNAP_RS13490 and PNAP_RS10660 and PNAP_RS10680 | -
acyl-CoA dehydrogenase (tetradecanoyl-CoA) | NADH + H+ + (2E)-Tetradecenoyl-CoA → NAD + Myristoyl-CoA | cytosol | - | PNAP_RS13490 and PNAP_RS10660 and PNAP_RS10680 | -
(S)-3-Hydroxybutanoyl-CoA 3-epimerase | (S)-3-Hydroxybutyryl-CoA ⇌ (R)-3-Hydroxybutanoyl-CoA | cytosol | 5.1.2.3 | PNAP_RS09220 and PNAP_RS10710 | -
(S)-3-Hydroxybutanoyl-CoA hydro-lyase | (S)-3-Hydroxybutyryl-CoA ⇌ H2O + Crotonyl-CoA | cytosol | 4.2.1.-, 4.2.1.17, 4.2.1.55 | PNAP_RS17345 and PNAP_RS17360 and PNAP_RS18065 and PNAP_RS09595 and PNAP_RS10710 and PNAP_RS10055 and PNAP_RS06115 and PNAP_RS03000 and PNAP_RS09220 and PNAP_RS10675 | -
Butanoyl-CoA:oxygen 2-oxidoreductase | Crotonyl-CoA + FADH2 → FAD + H+ + Butyryl-CoA | cytosol | 1.3.3.6, 1.3.8.1, 1.3.99.- | PNAP_RS02255 | -

Genes: PNAP_RS08035, PNAP_RS17360, PNAP_RS10710, PNAP_RS09600, PNAP_RS09220, PNAP_RS03965, PNAP_RS14005, PNAP_RS17350, PNAP_RS05805, PNAP_RS00315, PNAP_RS02270, PNAP_RS09225, PNAP_RS04310, PNAP_RS03960, PNAP_RS10715, PNAP_RS13490, PNAP_RS10660, PNAP_RS10680, PNAP_RS02255, PNAP_RS17345, PNAP_RS18065, PNAP_RS09595, PNAP_RS10055, PNAP_RS06115, PNAP_RS03000, PNAP_RS10675

Subsystem: Fatty Acid Degradation